AGORA 1.03 Bacteroides nordii CL02T12C05: Glycolysis/gluconeogenesis
Organism: Bacteroides nordii CL02T12C05
29 reactions and 43 genes.

1. Acetyl Coenzyme A Synthetase, EC 6.2.1.1
   acetate + ATP + CoA => Acetyl-CoA + AMP + Diphosphate  (cytosol)
   Genes: 997884.3.peg.3520

2. pyruvate dehydrogenase (dihydrolipoamide) reversible, EC 2.3.1.12, 2.3.1.168
   S-Acetyldihydrolipoamide + CoA <=> Acetyl-CoA + dihydrolipoamide  (cytosol)
   Genes: g.28918.CDS.2774

3. pyruvate dehydrogenase (dihydrolipoamide dehydrogenase)
   dihydrolipoamide + NAD+ => H+ + lipoamide + NADH  (cytosol)
   Genes: g.28918.CDS.129 or g.28918.CDS.1955 or g.28918.CDS.3912

4. pyruvate dehydrogenase (lipoamide), EC 1.2.4.1
   H+ + lipoamide + pyruvate => S-Acetyldihydrolipoamide + CO2  (cytosol)

5. alcohol dehydrogenase (ethanol), EC 1.1.1.1, 1.1.1.71
   ethanol + NAD+ <=> acetaldehyde + H+ + NADH  (cytosol)
   Genes: g.28918.CDS.2135 or g.28918.CDS.2135

6. Enolase, EC 4.2.1.11
   D-Glycerate 2-phosphate <=> H2O + Phosphoenolpyruvate  (cytosol)
   Genes: 997884.3.peg.1635

7. Pyruvate Kinase, EC 2.7.1.40
   ADP + H+ + Phosphoenolpyruvate => ATP + pyruvate  (cytosol)
   Genes: g.28918.CDS.674

8. Pyruvate,phosphate dikinase., EC 2.7.9.1
   ATP + phosphate + pyruvate => AMP + H+ + Phosphoenolpyruvate + Diphosphate  (cytosol)
   Genes: g.28918.CDS.2520

9. phosphoenolpyruvate synthase, EC 2.7.9.2
   ATP + H2O + pyruvate => AMP + 2 H+ + Phosphoenolpyruvate + phosphate  (cytosol)
   Genes: g.28918.CDS.2969

10. fructose-1-phosphate kinase, EC 2.7.1.56
   ATP + D-Fructose 1-phosphate => ADP + D-Fructose 1,6-bisphosphate + H+  (cytosol)
   Genes: g.28918.CDS.2234

11. Fructose-Bisphosphate Aldolase, EC 4.1.2.13
   D-Fructose 1,6-bisphosphate <=> Dihydroxyacetone phosphate + Glyceraldehyde 3-phosphate  (cytosol)
   Genes: 997884.3.peg.3154 or 997884.3.peg.3292

12. Triose-Phosphate Isomerase, EC 5.3.1.1
   Dihydroxyacetone phosphate <=> Glyceraldehyde 3-phosphate  (cytosol)
   Genes: 997884.3.peg.3714

13. Glyceraldehyde-3-Phosphate Dehydrogenase, EC 1.2.1.12, 1.2.1.59
   Glyceraldehyde 3-phosphate + NAD+ + phosphate <=> 3-Phospho-D-glyceroyl phosphate + H+ + NADH  (cytosol)
   Genes: 997884.3.peg.1331

14. Diphosphoglyceromutase, EC 5.4.2.4
   3-Phospho-D-glyceroyl phosphate <=> 2,3-bisphosphonato-D-glycerate(5-) + H+  (cytosol)
   Genes: g.28918.CDS.3621

15. Phosphoglycerate Kinase, EC 2.7.2.3
   3-Phospho-D-glycerate + ATP <=> 3-Phospho-D-glyceroyl phosphate + ADP  (cytosol)
   Genes: 997884.3.peg.3176

16. Fructose-Bisphosphatase, EC 3.1.3.11
   D-Fructose 1,6-bisphosphate + H2O => D-Fructose 6-phosphate + phosphate  (cytosol)
   Genes: 997884.3.peg.2100

17. beta-D-Glucose 6-phosphate ketol-isomerase, EC 5.3.1.9
   beta-D-glucose 6-phosphate <=> D-Fructose 6-phosphate  (cytosol)
   Genes: g.28918.CDS.3240 or g.28918.CDS.3063

18. Phosphofructokinase, EC 2.7.1.11
   ATP + D-Fructose 6-phosphate => ADP + D-Fructose 1,6-bisphosphate + H+  (cytosol)
   Genes: 997884.3.peg.1294 or 997884.3.peg.488

19. Pyrophosphate--fructose 6-phosphate 1-phosphotransferase, beta subunit (EC 2.7.1.90)
   D-Fructose 6-phosphate + Diphosphate => D-Fructose 1,6-bisphosphate + H+ + phosphate  (cytosol)
   Genes: 997884.3.peg.1944

20. Glucose-6-Phosphate Isomerase, EC 5.3.1.9
   D-Glucose 6-phosphate <=> D-Fructose 6-phosphate  (cytosol)
   Genes: 997884.3.peg.3536 or 997884.3.peg.3539 or 997884.3.peg.3806

21. aldose 1-epimerase (glucose), reversible
   beta D-glucose <=> D-glucose  (cytosol)
   Genes: g.28918.CDS.4131 or g.28918.CDS.306 or g.28918.CDS.2342 or g.28918.CDS.2788

22. Hexokinase (D-Glucose:ATP), EC 2.7.1.1, 2.7.1.2
   ATP + D-glucose => ADP + D-Glucose 6-phosphate + H+  (cytosol)
   Genes: 997884.3.peg.1698 or 997884.3.peg.3537 or 997884.3.peg.874

23. alpha-D-Glucose 6-phosphate ketol-isomerase, EC 5.1.3.15, 5.3.1.9
   D-Glucose 6-phosphate <=> beta-D-glucose 6-phosphate  (cytosol)
   Genes: g.28918.CDS.3063 or g.28918.CDS.3240

24. phosphoglucomutase
   beta D-Glucose 1-phosphate <=> beta-D-glucose 6-phosphate  (cytosol)
   Genes: g.28918.CDS.3516 or g.28918.CDS.3516

25. Phosphoglucomutase, EC 5.4.2.2, 5.4.2.5, 5.4.2.8
   D-Glucose 1-phosphate <=> D-Glucose 6-phosphate  (cytosol)
   Genes: g.28918.CDS.3832 or g.28918.CDS.3516

26. ATPD-glucose 6-phosphotransferase
   ATP + beta D-glucose => ADP + beta-D-glucose 6-phosphate + H+  (cytosol)
   Genes: g.28918.CDS.962 or g.28918.CDS.237 or g.28918.CDS.3506

27. Phosphoenolpyruvate Carboxykinase (GTP)
   GTP + Oxaloacetate => CO2 + GDP + Phosphoenolpyruvate  (cytosol)
   Genes: g.28918.CDS.3398

28. Phosphofructokinase, EC 2.7.1.11, 2.7.1.144, 2.7.1.56
   ATP + D-Tagatose 6-phosphate => ADP + H+ + D-Tagatose 1,6-biphosphate  (cytosol)
   Genes: (g.28918.CDS.796 or g.28918.CDS.1149) or g.28918.CDS.2234

29. Phosphoglycerate Mutase, EC 5.4.2.1, 5.4.2.11, 5.4.2.12
   D-Glycerate 2-phosphate <=> 3-Phospho-D-glycerate  (cytosol)
   Genes: 997884.3.peg.3291 or 997884.3.peg.559